1780380.0 (lanl/friendlyNets): Transport
Organism: Eubacteriaceae bacterium CHKCI004
92 reactions and 90 genes.
The model file names no subsystems; reactions are grouped by the subsystem or pathway that their identifiers have in BiGG, VMH, KEGG or MetaCyc, so a group may be only a fragment of its pathway.

- L-methionine R-oxide [extracellular space] + H2O [cytosol] + ATP [cytosol] -> L-methionine R-oxide [cytosol] + ADP [cytosol] + Phosphate [cytosol] + H+ [cytosol]. L-methionine R-oxide transport via ABC system, encoded by MCL1802416.1 and MCL1802415.1.
- Pb [cytosol] + H2O [cytosol] + ATP [cytosol] -> Pb [extracellular space] + ADP [cytosol] + Phosphate [cytosol] + H+ [cytosol]. Lead (Pb+2) ABC transporter, encoded by MCL1804096.1 or MCL1803440.1.
- L-alanylglycine [extracellular space] + H2O [cytosol] + ATP [cytosol] -> L-alanylglycine [cytosol] + ADP [cytosol] + Phosphate [cytosol] + H+ [cytosol]. oligopeptide-transporting ATPase (EC 3.6.3.23, 3.A.1.5.-), encoded by MCL1802296.1 or MCL1802292.1 or MCL1802633.1.
- ala-L-Thr-L [extracellular space] + H2O [cytosol] + ATP [cytosol] -> ala-L-Thr-L [cytosol] + ADP [cytosol] + Phosphate [cytosol] + H+ [cytosol]. Dipeptide transport via ABC system (ala-thr) (EC 3.A.1.5.-), encoded by MCL1802296.1 or MCL1802292.1 or MCL1802633.1.
- ala-L-glu-L [extracellular space] + H2O [cytosol] + ATP [cytosol] -> ala-L-glu-L [cytosol] + ADP [cytosol] + Phosphate [cytosol] + H+ [cytosol]. Dipeptide transport via ABC system (ala-glu) (EC 3.A.1.5.-), encoded by MCL1802296.1 or MCL1802292.1 or MCL1802633.1.
- Phosphoenolpyruvate [cytosol] + Salicin [extracellular space] <-> Salicin-6P [cytosol] + Pyruvate [cytosol]. salicin transport via PEP:Pyr PTS, encoded by MCL1803687.1 or MCL1803667.1.
- GLUM [extracellular space] + Phosphoenolpyruvate [cytosol] <-> D-Glucosamine phosphate [cytosol] + Pyruvate [cytosol]. D-glucosamine transport via PEP:Pyr PTS, encoded by MCL1803687.1 or MCL1803667.1.
- D-Fructose [extracellular space] + Phosphoenolpyruvate [cytosol] <-> D-fructose-1-phosphate [cytosol] + Pyruvate [cytosol]. D-fructose transport via PEP:Pyr PTS, encoded by MCL1803687.1 or MCL1803667.1.
- D-Mannitol [extracellular space] + Phosphoenolpyruvate [cytosol] <-> D-mannitol-1-phosphate [cytosol] + Pyruvate [cytosol]. mannitol transport via PEP:Pyr PTS, encoded by MCL1803687.1 or MCL1803667.1.
- Maltose [extracellular space] + Phosphoenolpyruvate [cytosol] <-> maltose-6-phosphate [cytosol] + Pyruvate [cytosol]. maltose transport via PEP:Pyr PTS, encoded by MCL1803687.1 or MCL1803667.1.
- Sucrose [extracellular space] + Phosphoenolpyruvate [cytosol] <-> 6-Phosphosucrose [cytosol] + Pyruvate [cytosol]. sucrose transport via PEP:Pyr PTS, encoded by MCL1803687.1 or MCL1803667.1.
- Dulcose [extracellular space] + Phosphoenolpyruvate [cytosol] <-> Galactitol 1-phosphate [cytosol] + Pyruvate [cytosol]. Galactitol transport via PEP:Pyr PTS, encoded by MCL1803687.1 or MCL1803667.1.
- N-Acetyl-D-glucosamine [extracellular space] + Phosphoenolpyruvate [cytosol] <-> N-Acetyl-D-glucosamine 6-phosphate [cytosol] + Pyruvate [cytosol]. N-Acetyl-D-glucosamine transport via PEP:Pyr PTS, encoded by MCL1803687.1 or MCL1803667.1.
- Ursin [extracellular space] + Phosphoenolpyruvate [cytosol] <-> Arbutin-6P [cytosol] + Pyruvate [cytosol]. arbutin transport via PEP:Pyr PTS, encoded by MCL1803687.1 or MCL1803667.1.
- Sorbitol [extracellular space] + Phosphoenolpyruvate [cytosol] <-> Sorbitol 6-phosphate [cytosol] + Pyruvate [cytosol]. D-sorbitol transport via PEP:Pyr PTS (periplasm), encoded by MCL1803687.1 or MCL1803667.1.
- D-Mannose [extracellular space] + Phosphoenolpyruvate [cytosol] <-> D-mannose-6-phosphate [cytosol] + Pyruvate [cytosol]. D-mannose transport via PEP:Pyr PTS, encoded by MCL1803687.1 or MCL1803667.1.
- D-Glucose [extracellular space] + Phosphoenolpyruvate [cytosol] <-> D-glucose-6-phosphate [cytosol] + Pyruvate [cytosol]. D-glucose transport via PEP:Pyr PTS, encoded by MCL1803687.1 or MCL1803667.1.
- TRHL [extracellular space] + Phosphoenolpyruvate [cytosol] <-> Trehalose 6-phosphate [cytosol] + Pyruvate [cytosol]. trehalose transport via PEP:Pyr PTS, encoded by MCL1803687.1 or MCL1803667.1.
- L-Proline [extracellular space] + Na+ [extracellular space] <-> L-Proline [cytosol] + Na+ [cytosol]. Na+/Proline-L symporter, encoded by MCL1802846.1.
- Cd2+ [cytosol] + H2O [cytosol] + ATP [cytosol] -> Cd2+ [extracellular space] + ADP [cytosol] + Phosphate [cytosol] + H+ [cytosol]. Cadmium-translocating P-type ATPase (EC 3.6.3.3, 3.6.3.46, 3.A.3.-.-), encoded by MCL1804096.1 or MCL1803440.1.
- Cbl [extracellular space] + H2O [cytosol] + ATP [cytosol] -> Cbl [cytosol] + ADP [cytosol] + Phosphate [cytosol] + H+ [cytosol]. Cob(1)alamin transport via ABC system (periplasm) (EC 3.6.3.33), encoded by MCL1802182.1 or MCL1802259.1 or MCL1803004.1 or (MCL1802183.1 and MCL1802866.1 and MCL1803718.1) or MCL1803824.1.
- Glycerol-3-phosphate [extracellular space] + H2O [cytosol] + ATP [cytosol] -> ADP [cytosol] + Phosphate [cytosol] + H+ [cytosol] + Glycerol-3-phosphate [cytosol]. ATP phosphohydrolase (glycerol-3-phosphate-importing) (EC 3.6.3.20, 7.6.2.j), encoded by MCL1802351.1 or MCL1802354.1.
- L-Leucine [extracellular space] + H2O [cytosol] + ATP [cytosol] -> L-Leucine [cytosol] + ADP [cytosol] + Phosphate [cytosol] + H+ [cytosol]. nonpolar-amino-acid-transporting ATPase (EC 3.6.3.22), encoded by MCL1802593.1 or MCL1802048.1 or MCL1803092.1 or MCL1803093.1 or MCL1802047.1 or MCL1802051.1 or MCL1803089.1 or MCL1803091.1 or MCL1802049.1 or MCL1802592.1 or MCL1802050.1 or MCL1802591.1 or MCL1803090.1.
- Cys-Gly [extracellular space] + H2O [cytosol] + ATP [cytosol] -> Cys-Gly [cytosol] + ADP [cytosol] + Phosphate [cytosol] + H+ [cytosol]. oligopeptide-transporting ATPase (EC 3.6.3.23, 3.A.1.5.-), encoded by MCL1802296.1 or MCL1802630.1 or MCL1802294.1 or MCL1802292.1 or MCL1802633.1.
- Ni2+ [extracellular space] + H2O [cytosol] + ATP [cytosol] -> Ni2+ [cytosol] + ADP [cytosol] + Phosphate [cytosol] + H+ [cytosol]. nickel transport via ABC system (EC 3.6.3.24, 7.2.2.i), encoded by MCL1802293.1.
- H+ [extracellular space] + K+ [extracellular space] <-> K+ [cytosol] + H+ [cytosol]. potassium irreversible transport via proton symporter (EC 2.A.37.-.-), encoded by MCL1802671.1.
- Gly-Met [extracellular space] + H2O [cytosol] + ATP [cytosol] -> Gly-Met [cytosol] + ADP [cytosol] + Phosphate [cytosol] + H+ [cytosol]. oligopeptide-transporting ATPase (EC 3.6.3.23, 3.A.1.5.-), encoded by MCL1802296.1 or MCL1802292.1 or MCL1802633.1.
- Phosphate [extracellular space] + H2O [cytosol] + ATP [cytosol] -> ADP [cytosol] + 2 Phosphate [cytosol] + H+ [cytosol]. phosphate-transporting ATPase (EC 3.6.3.27, 3.A.1.7.-, 7.3.2.1), encoded by MCL1802901.1 or MCL1803747.1 or MCL1803746.1 or MCL1804326.1 or MCL1803423.1 or MCL1804123.1 or MCL1802904.1 or MCL1802900.1 or MCL1803426.1 or MCL1802390.1 or MCL1803794.1 or MCL1803075.1 or MCL1802928.1 or MCL1802752.1 or MCL1803814.1 or MCL1803425.1 or MCL1802903.1 or MCL1803424.1 or MCL1802902.1.
- L-Methionine [extracellular space] + H2O [cytosol] + ATP [cytosol] -> L-Methionine [cytosol] + ADP [cytosol] + Phosphate [cytosol] + H+ [cytosol]. nonpolar-amino-acid-transporting ATPase (EC 3.6.3.22), encoded by MCL1802417.1 or (MCL1802416.1 and MCL1802415.1).
- Zn2+ [extracellular space] + H2O [cytosol] + ATP [cytosol] -> Zn2+ [cytosol] + ADP [cytosol] + Phosphate [cytosol] + H+ [cytosol]. zinc transport via ABC system (EC 3.A.1.15.-, 7.2.2.s), encoded by MCL1803936.1 or MCL1803938.1 or (MCL1803042.1 and MCL1803937.1).
- ala-L-asp-L [extracellular space] + H2O [cytosol] + ATP [cytosol] -> ala-L-asp-L [cytosol] + ADP [cytosol] + Phosphate [cytosol] + H+ [cytosol]. oligopeptide-transporting ATPase (EC 3.6.3.23, 3.A.1.5.-), encoded by MCL1802296.1 or MCL1802292.1 or MCL1802633.1.
- Gly-Phe [extracellular space] + H2O [cytosol] + ATP [cytosol] -> ADP [cytosol] + Phosphate [cytosol] + H+ [cytosol] + Gly-Phe [cytosol]. Gly-Phe ABC transporters (EC 3.A.1.5.-), encoded by MCL1802296.1 or MCL1802292.1 or MCL1802633.1.
- Spermidine [extracellular space] + H2O [cytosol] + ATP [cytosol] -> Spermidine [cytosol] + ADP [cytosol] + Phosphate [cytosol] + H+ [cytosol]. spermidine transport via ABC system (EC 3.6.3.31), encoded by MCL1804000.1 or MCL1804001.1 or MCL1803999.1 or MCL1802655.1 or MCL1804002.1.
- D-Methionine [extracellular space] + H2O [cytosol] + ATP [cytosol] -> D-Methionine [cytosol] + ADP [cytosol] + Phosphate [cytosol] + H+ [cytosol]. D-methionine transport via ABC system (EC 7.4.2.j), encoded by MCL1802416.1 and MCL1802415.1.
- Gly-Cys [extracellular space] + H2O [cytosol] + ATP [cytosol] -> ADP [cytosol] + Phosphate [cytosol] + H+ [cytosol] + Gly-Cys [cytosol]. Gly-Cys ABC transporters (EC 3.A.1.5.-), encoded by MCL1802820.1 or MCL1802631.1 or MCL1802436.1 or MCL1802295.1 or MCL1804078.1 or MCL1802632.1 or MCL1802437.1 or MCL1802821.1 or MCL1804079.1 or MCL1802296.1 or MCL1802292.1 or MCL1802633.1.
- Putrescine [extracellular space] + H2O [cytosol] + ATP [cytosol] -> Putrescine [cytosol] + ADP [cytosol] + Phosphate [cytosol] + H+ [cytosol]. putrescine transport via ABC system (EC 3.6.3.31), encoded by MCL1804000.1 or MCL1804001.1 or MCL1803999.1 or MCL1802655.1 or MCL1804002.1.
- Gly-Gln [extracellular space] + H2O [cytosol] + ATP [cytosol] -> ADP [cytosol] + Phosphate [cytosol] + H+ [cytosol] + Gly-Gln [cytosol]. oligopeptide-transporting ATPase (EC 3.6.3.23, 3.A.1.5.-), encoded by MCL1802296.1 or MCL1802292.1 or MCL1802633.1.
- Vitamin B12r [extracellular space] + H2O [cytosol] + ATP [cytosol] -> Vitamin B12r [cytosol] + ADP [cytosol] + Phosphate [cytosol] + H+ [cytosol]. ATP phosphohydrolase (vitamin B12-importing) (EC 3.6.3.33), encoded by MCL1802183.1 and MCL1802866.1 and MCL1803718.1.
- Fe2+ [cytosol] <-> Fe2+ [extracellular space]. iron (II) transport via diffusion (extracellular to periplasm), encoded by MCL1802982.1.
- H2O [cytosol] + ATP [cytosol] + Maltose [extracellular space] -> Maltose [cytosol] + ADP [cytosol] + Phosphate [cytosol] + H+ [cytosol]. Maltose-ABC transport (EC 3.6.3.18, 3.6.3.19, 3.A.1.1.-), encoded by MCL1802353.1.
- Formate [extracellular space] + H+ [extracellular space] <-> Formate [cytosol] + H+ [cytosol]. formate transport in via proton symport, encoded by MCL1802501.1.
- Gly-Tyr [extracellular space] + H2O [cytosol] + ATP [cytosol] -> ADP [cytosol] + Phosphate [cytosol] + H+ [cytosol] + Gly-Tyr [cytosol]. Gly-Try ABC transporters (EC 3.A.1.5.-), encoded by MCL1802296.1 or MCL1802292.1 or MCL1802633.1.
- Co2+ [extracellular space] + H2O [cytosol] + ATP [cytosol] -> ADP [cytosol] + Phosphate [cytosol] + H+ [cytosol] + Co2+ [cytosol]. Cobalt-ABC transport, encoded by MCL1803586.1 or MCL1803585.1 or MCL1803583.1.
- Phosphonate [extracellular space] + H2O [cytosol] + ATP [cytosol] -> Phosphonate [cytosol] + ADP [cytosol] + Phosphate [cytosol] + H+ [cytosol]. phosphonate-transporting ATPase (EC 3.6.3.28, 7.3.2.2), encoded by MCL1803458.1 or MCL1803459.1 or MCL1803775.1 or MCL1803774.1 or MCL1803776.1 or MCL1803457.1 or MCL1803773.1.
- L-Methionine S-oxide [extracellular space] + H2O [cytosol] + ATP [cytosol] -> L-Methionine S-oxide [cytosol] + ADP [cytosol] + Phosphate [cytosol] + H+ [cytosol]. L-methionine S-oxide transport via ABC system, encoded by MCL1802416.1 and MCL1802415.1.
- Hg2+ [cytosol] + H2O [cytosol] + ATP [cytosol] -> Hg2+ [extracellular space] + ADP [cytosol] + Phosphate [cytosol] + H+ [cytosol]. Mercury (Hg+2) ABC transporter (periplasm), encoded by MCL1804096.1 or MCL1803440.1.
- Ala-Leu [extracellular space] + H2O [cytosol] + ATP [cytosol] -> ADP [cytosol] + Phosphate [cytosol] + H+ [cytosol] + Ala-Leu [cytosol]. oligopeptide-transporting ATPase (EC 3.6.3.23, 3.A.1.5.-), encoded by MCL1802296.1 or MCL1802292.1 or MCL1802633.1.
- gly-asp-L [extracellular space] + H2O [cytosol] + ATP [cytosol] -> ADP [cytosol] + Phosphate [cytosol] + H+ [cytosol] + gly-asp-L [cytosol]. oligopeptide-transporting ATPase (EC 3.6.3.23), encoded by MCL1802296.1 or MCL1802292.1 or MCL1802633.1.
- gly-pro-L [extracellular space] + H2O [cytosol] + ATP [cytosol] -> ADP [cytosol] + Phosphate [cytosol] + H+ [cytosol] + gly-pro-L [cytosol]. Dipeptide transport via ABC system (gly-pro-L) (EC 3.A.1.5.-), encoded by MCL1802296.1 or MCL1802292.1 or MCL1802633.1.
- Gly-Leu [extracellular space] + H2O [cytosol] + ATP [cytosol] -> ADP [cytosol] + Phosphate [cytosol] + H+ [cytosol] + Gly-Leu [cytosol]. Gly-Leu ABC transporters (EC 3.A.1.5.-), encoded by MCL1802296.1 or MCL1802292.1 or MCL1802633.1.
- L-Isoleucine [extracellular space] + H2O [cytosol] + ATP [cytosol] -> ADP [cytosol] + Phosphate [cytosol] + H+ [cytosol] + L-Isoleucine [cytosol]. nonpolar-amino-acid-transporting ATPase (EC 3.6.3.22), encoded by MCL1802593.1 or MCL1802048.1 or MCL1803092.1 or MCL1803093.1 or MCL1802047.1 or MCL1802051.1 or MCL1803089.1 or MCL1803091.1 or MCL1802049.1 or MCL1802592.1 or MCL1802050.1 or MCL1802591.1 or MCL1803090.1.
- BIOT [extracellular space] + H2O [cytosol] + ATP [cytosol] -> ADP [cytosol] + Phosphate [cytosol] + H+ [cytosol] + BIOT [cytosol]. Biotin ABC transporter, encoded by MCL1803170.1.
- H+ [extracellular space] + K+ [cytosol] <-> H+ [cytosol] + K+ [extracellular space]. potassium transport out via proton antiport (EC 2.A.37.-.-), encoded by MCL1802672.1.
- Vitamin B12 [extracellular space] + H2O [cytosol] + ATP [cytosol] -> Vitamin B12 [cytosol] + ADP [cytosol] + Phosphate [cytosol] + H+ [cytosol]. Vitamin ABC transport, encoded by MCL1802182.1 or MCL1802259.1 or MCL1803004.1 or (MCL1802183.1 and MCL1802866.1 and MCL1803718.1) or MCL1803824.1.
- gly-glu-L [extracellular space] + H2O [cytosol] + ATP [cytosol] -> ADP [cytosol] + Phosphate [cytosol] + H+ [cytosol] + gly-glu-L [cytosol]. Dipeptide transport via ABC system (gly-glu), encoded by MCL1802296.1 or MCL1802292.1 or MCL1802633.1.
- Ala-Gln [extracellular space] + H2O [cytosol] + ATP [cytosol] -> ADP [cytosol] + Phosphate [cytosol] + H+ [cytosol] + Ala-Gln [cytosol]. oligopeptide-transporting ATPase (EC 3.6.3.23, 3.A.1.5.-), encoded by MCL1802296.1 or MCL1802292.1 or MCL1802633.1.
- met-L-ala-L [extracellular space] + H2O [cytosol] + ATP [cytosol] -> ADP [cytosol] + Phosphate [cytosol] + H+ [cytosol] + met-L-ala-L [cytosol]. Dipeptide transport via ABC system (met-ala) (EC 3.A.1.5.-), encoded by MCL1802296.1 or MCL1802292.1 or MCL1802633.1.
- L-Valine [extracellular space] + H2O [cytosol] + ATP [cytosol] -> ADP [cytosol] + Phosphate [cytosol] + H+ [cytosol] + L-Valine [cytosol]. nonpolar-amino-acid-transporting ATPase (EC 3.6.3.22), encoded by MCL1802593.1 or MCL1802048.1 or MCL1803092.1 or MCL1803093.1 or MCL1802047.1 or MCL1802051.1 or MCL1803089.1 or MCL1803091.1 or MCL1802049.1 or MCL1802592.1 or MCL1802050.1 or MCL1802591.1 or MCL1803090.1.
- gly-asn-L [extracellular space] + H2O [cytosol] + ATP [cytosol] -> gly-asn-L [cytosol] + ADP [cytosol] + Phosphate [cytosol] + H+ [cytosol]. Dipeptide transport via ABC system (gly-asn) (EC 3.A.1.5.-), encoded by MCL1802296.1 or MCL1802292.1 or MCL1802633.1.
- K+ [extracellular space] <-> K+ [cytosol]. Potassium uptake (EC 1.A.1.-.-), encoded by MCL1802852.1.
- Ala-His [extracellular space] + H2O [cytosol] + ATP [cytosol] -> ADP [cytosol] + Phosphate [cytosol] + H+ [cytosol] + Ala-His [cytosol]. oligopeptide-transporting ATPase (EC 3.6.3.23, 3.A.1.5.-), encoded by MCL1802296.1 or MCL1802292.1 or MCL1802633.1.
- Calomide [extracellular space] + H2O [cytosol] + ATP [cytosol] -> ADP [cytosol] + Phosphate [cytosol] + H+ [cytosol] + Calomide [cytosol]. Adenosylcobalamin transport via ABC system (periplasm) (EC 3.6.3.33), encoded by MCL1802866.1 or MCL1802183.1 or MCL1803718.1 or MCL1803824.1 or MCL1802182.1 or MCL1802259.1 or MCL1803004.1.
- Ala-Ala [extracellular space] + H2O [cytosol] + ATP [cytosol] -> ADP [cytosol] + Phosphate [cytosol] + H+ [cytosol] + Ala-Ala [cytosol]. D-alanyl-D-alanine (DalaDala) transport via ABC system (periplasm) (EC 3.6.3.23), encoded by MCL1802630.1 or MCL1802294.1 or MCL1802292.1.
- H2O [cytosol] -> H2O [extracellular space]. H2Ot5, no gene assigned.
- Mg [extracellular space] + H2O [cytosol] + ATP [cytosol] -> Mg [cytosol] + ADP [cytosol] + Phosphate [cytosol] + H+ [cytosol]. Mg2+-importing ATPase (EC 3.6.3.2, 7.2.2.m), no gene assigned.
- fe3 [extracellular space] + H2O [cytosol] + ATP [cytosol] -> fe3 [cytosol] + ADP [cytosol] + Phosphate [cytosol] + H+ [cytosol]. ATP phosphohydrolase (ferric-ion-transporting) (EC 3.6.3.30, 7.2.2.e), no gene assigned.
- O2 [extracellular space] <-> O2 [cytosol]. O2 transport via diffusion, no gene assigned.
- CO2 [extracellular space] <-> CO2 [cytosol]. CO2 transporter via diffusion, no gene assigned.
- H+ [extracellular space] + Adenosine [extracellular space] -> H+ [cytosol] + Adenosine [cytosol]. ADNt2r, no gene assigned.
- H+ [extracellular space] + Glycogen [extracellular space] -> Glycogen [cytosol] + H+ [cytosol]. Glycogen transport via proton symport, no gene assigned.
- Ca2+ [extracellular space] + H+ [cytosol] -> Ca2+ [cytosol] + H+ [extracellular space]. calcium transport in/out via proton antiporter (EC 2.A.19.-.-), no gene assigned.
- 7-8-Diaminononanoate [cytosol] + H+ [cytosol] -> H+ [extracellular space] + 7-8-Diaminononanoate [extracellular space]. Transport of 7,8-diaminononanoate, extracellular, no gene assigned.
- S-Adenosyl-L-methionine [extracellular space] + H+ [extracellular space] -> S-Adenosyl-L-methionine [cytosol] + H+ [cytosol]. S-adenosylmethionine permease SAM3, no gene assigned.
- H+ [extracellular space] + Deoxyadenosine [extracellular space] -> H+ [cytosol] + Deoxyadenosine [cytosol]. Transport of deoxyadenosine, extracellular, no gene assigned.
- 2 H+ [extracellular space] + Dephospho-CoA [extracellular space] -> 2 H+ [cytosol] + Dephospho-CoA [cytosol]. Dephospho-CoA transporter, no gene assigned.
- NAD [cytosol] + 2.8 H+ [extracellular space] + 2-Demethylmenaquinol 8 [cytosol] -> NADH [cytosol] + 3.8 H+ [cytosol] + 2-Demethylmenaquinone 8 [cytosol]. NADH dehydrogenase (demethylmenaquinone-8 & 2.8 protons) (EC 1.6.5.3), no gene assigned.
- H+ [extracellular space] + Riboflavin [extracellular space] -> H+ [cytosol] + Riboflavin [cytosol]. riboflavin transport in via proton symport, no gene assigned.
- H2O [cytosol] + ATP [cytosol] + Heme [extracellular space] -> ADP [cytosol] + Phosphate [cytosol] + Heme [cytosol] + H+ [cytosol]. Heme transport via ABC system, no gene assigned.
- NADP [extracellular space] -> NADP [cytosol]. NADP transporter, no gene assigned.
- Mn2+ [extracellular space] + H+ [extracellular space] -> Mn2+ [cytosol] + H+ [cytosol]. manganese transport in via proton symport (EC 2.A.55.-.-), no gene assigned.
- H+ [extracellular space] + 8-Amino-7-oxononanoate [extracellular space] -> H+ [cytosol] + 8-Amino-7-oxononanoate [cytosol]. Transport of 8-amino-7-oxononanoate, extracellular, no gene assigned.
- H+ [extracellular space] + Folate [extracellular space] -> H+ [cytosol] + Folate [cytosol]. folate transport via proton simport, no gene assigned.
- H2O [cytosol] + ATP [cytosol] + Thiamin [extracellular space] -> ADP [cytosol] + Phosphate [cytosol] + H+ [cytosol] + Thiamin [cytosol]. thiamine transport via ABC system (EC 7.6.2.p), no gene assigned.
- 1,2-Diacyl-sn-glycerol dioctadecanoyl [extracellular space] -> 1,2-Diacyl-sn-glycerol dioctadecanoyl [cytosol]. 1,2 diacylglycerol transport via flipping (periplasm to cytoplasm, n-C18:0), no gene assigned.
- H2O [cytosol] + ATP [cytosol] + GSH [extracellular space] -> ADP [cytosol] + Phosphate [cytosol] + GSH [cytosol] + H+ [cytosol]. Reduced glutathione via ABC system (periplasm) (EC 7.4.2.i), no gene assigned.
- H+ [cytosol] + 2 Cl- [extracellular space] -> H+ [extracellular space] + 2 Cl- [cytosol]. Chloride/proton antiport, no gene assigned.
- 2 H+ [cytosol] + Mg [extracellular space] -> 2 H+ [extracellular space] + Mg [cytosol]. magnesium (Mg+2) transport in/out via proton antiport (periplasm), no gene assigned.
- H+ [cytosol] + fe3 [extracellular space] -> H+ [extracellular space] + fe3 [cytosol]. TRANS-RXNBWI-115525, no gene assigned.
- Cu2+ [extracellular space] + H2O [cytosol] + ATP [cytosol] -> Cu2+ [cytosol] + ADP [cytosol] + Phosphate [cytosol] + H+ [cytosol]. Copper transport via ABC system, encoded by MCL1804096.1 or MCL1803440.1.
- H2O [cytosol] + ATP [cytosol] + Cu2+ [cytosol] -> ADP [cytosol] + Phosphate [cytosol] + Cu2+ [extracellular space] + H+ [cytosol]. Copper-transporting ATPase (EC 3.6.3.-, 3.6.3.4, 3.A.3.-.-), encoded by MCL1804096.1 or MCL1803440.1.
- cytochrome-aa-red [cytosol] + 0.5 O2 [cytosol] + 4 H+ [cytosol] -> cytochrome-aa-ox [cytosol] + H2O [cytosol] + 2 H+ [extracellular space]. cytochrome-aa oxidase (2 protons translocated), no gene assigned.
- Menaquinol 8 [cytosol] + cytochrome-aa-ox [cytosol] -> 2 H+ [extracellular space] + Menaquinone 8 [cytosol] + cytochrome-aa-red [cytosol]. cytochrome-aa reductase (menaquinol: 2 protons), no gene assigned.